HOP92 (SysBioChalmers/EnzymeConstrained_humanModels): Retinol metabolism
Organism: Homo sapiens
45 reactions and 26 genes.

reaction | equation | compartment | EC | gene rule | PMID
HMR_6632: NADP-Retinol Dehydrogenase | NADP+ + retinol -> H+ + NADPH + retinal | endoplasmic reticulum | 1.1.1.300 | RDH11 or RDH10 or DHRS3 | -
HMR_6647: Retinal:NAD+ Oxidoreductase | H2O + NAD+ + retinal -> 2 H+ + NADH + retinoate | endoplasmic reticulum | 1.2.1.36 | ALDH1A2 | -
HMR_6658 | H+ + NADPH + O2 + retinoate -> 18-hydroxy-all-trans-retinoate + H2O + NADP+ | endoplasmic reticulum | 1.14.14.1 | CYP1B1 or CYP1A1 or CYP2U1 or CYP2S1 | 12091498, 10823918
HMR_6674 | 13-cis-retinal + H2O + NAD+ <-> 2 H+ + NADH + retinoate | endoplasmic reticulum | 1.2.1.36 | ALDH1A2 | 10559215
HMR_6701 | H+ + NADPH + O2 + retinoate -> 4-hydroxy-all-trans-retinoate + H2O + NADP+ | endoplasmic reticulum | 1.14.-.- | CYP26A1 | -
HMR_6703 | 4-hydroxy-all-trans-retinoate + H+ + NADPH + O2 -> 4-oxo-all-trans-retinoate + 2 H2O + NADP+ | endoplasmic reticulum | 1.14.-.- | CYP26B1 | -
HMR_6649 | H+ + NADPH + O2 + retinal -> 4-OH-retinal + H2O + NADP+ | endoplasmic reticulum | 1.14.14.1 | CYP1A2 | 9647871
HMR_6650 | retinal -> 9-cis-retinal | endoplasmic reticulum | - | RBP1 | 9647871
HMR_6652 | 9-cis-retinal + H2O + NAD+ <-> 9-cis-retinoate + 2 H+ + NADH | endoplasmic reticulum | 1.2.1.36 | ALDH1A2 | 11007799, 11279029, 10559215
HMR_6665 | 9-cis-retinoate + NADPH + O2 -> 4-oxo-9-cis-retinoate + H+ + H2O + NADP+ | endoplasmic reticulum | 1.14.-.- | CYP26B1 | 12091498, 10823918
HMR_6669 | 4-oxo-9-cis-retinoate + UDP-glucuronate -> 4-oxo-9-cis-retinoyl-beta-glucuronide + UDP | endoplasmic reticulum | 2.4.1.17 | UGT2B10 | 8295481
HMR_6654 | 9-cis-retinal + H+ + NADPH + O2 -> 4-OH-9-cis-retinal + H2O + NADP+ | endoplasmic reticulum | 1.14.14.1 | CYP1A2 | 9647871
HMR_6656 | 4-OH-9-cis-retinal + H+ + NADPH + O2 -> 4-oxo-9-cis-retinal + 2 H2O + NADP+ | endoplasmic reticulum | 1.14.14.1 | CYP1A2 | -
HMR_6633: Alcohol Dehydrogenase | NAD+ + retinol -> H+ + NADH + retinal | endoplasmic reticulum | 1.1.1.1, 1.1.1.105 | RDH5 or ADHFE1 or ADH5 | -
HMR_6636 | H2O + retinyl-ester -> H+ + retinol + fatty acid pool | cytosol | 3.1.1.1, 3.1.1.3 | PNPLA4 or LIPE or LIPG or DAGLA or DAGLB or CES3 or CES2 or PNPLA2 | -
HMR_6630 | NADP+ + retinol -> H+ + NADPH + retinal | cytosol | 1.1.1.300 | RDH11 or RDH10 or DHRS3 | -
HMR_6651 | retinal -> 11-cis-retinal | cytosol | - | RBP1 | -
HMR_6638 | 11-cis-retinal + H+ + NADH <-> 11-cis-retinol + NAD+ | cytosol | 1.1.1.105 | RDH5 or DHRS4 or DHRS4L2 | -
HMR_8709 | 11-cis-retinal + H+ + NADPH <-> 11-cis-retinol + NADP+ | cytosol | 1.1.1.105 | RDH5 or DHRS4 or DHRS4L2 | -
HMR_6690 | APE + H+ + H2O <-> PE-LD pool + retinal | cytosol | - | - | -
HMR_6691 | A2PE-H2 + H2O <-> APE + H+ + retinal | cytosol | - | - | -
HMR_8698 | 2 H+ + NADPH + retinoate <-> H2O + NADP+ + retinal | cytosol | - | - | -
HMR_6631 | NAD+ + retinol -> H+ + NADH + retinal | cytosol | 1.1.1.1, 1.1.1.105 | RDH5 or ADHFE1 or ADH5 | -
HMR_6634 | NADPH + O2 + retinol -> 4-oxoretinol + H+ + H2O + NADP+ | cytosol | 1.14.-.- | CYP26A1 | -
HMR_6641 | H+ + NADPH + O2 + retinol -> 4-hydroxyvitamin A1 + H2O + NADP+ | cytosol | 1.14.-.- | CYP26B1 | 9581846
HMR_6643 | retinol -> 9-cis-retinol | cytosol | - | RBP1 | -
HMR_6644 | 9-cis-retinal + H+ + NADH <-> 9-cis-retinol + NAD+ | cytosol | 1.1.1.105 | RDH5 or DHRS4 or DHRS4L2 | -
HMR_6645 | retinol -> 13-cis-retinol | cytosol | - | RBP1 | -
HMR_8710 | 13-cis-retinal + H+ + NADH <-> 13-cis-retinol + NAD+ | cytosol | 1.1.1.315 | RDH5 | -
HMR_6642 | H+ + NADPH + O2 + retinol -> 4-hydroxyvitamin A1 + H2O + NADP+ | endoplasmic reticulum | 1.14.-.- | CYP26B1 | 9581846
HMR_6655 | 4-OH-9-cis-retinal + H+ + NADPH + O2 -> 4-oxo-9-cis-retinal + 2 H2O + NADP+ | cytosol | 1.14.14.1 | CYP1A2 | -
HMR_6659 | 9-cis-retinoate <-> retinoate | cytosol | - | - | 9647871
HMR_6657 | H+ + NADPH + O2 + retinoate -> 18-hydroxy-all-trans-retinoate + H2O + NADP+ | cytosol | 1.14.14.1 | CYP1B1 or CYP1A1 or CYP2U1 or CYP2S1 | 12091498, 10823918
HMR_6700 | H+ + NADPH + O2 + retinoate -> 4-hydroxy-all-trans-retinoate + H2O + NADP+ | cytosol | 1.14.-.- | CYP26A1 | -
HMR_6702 | 4-hydroxy-all-trans-retinoate + H+ + NADPH + O2 -> 4-oxo-all-trans-retinoate + 2 H2O + NADP+ | cytosol | 1.14.-.- | CYP26B1 | -
HMR_6664 | 9-cis-retinoate + NADPH + O2 -> 4-oxo-9-cis-retinoate + H+ + H2O + NADP+ | cytosol | 1.14.-.- | CYP26B1 | 12091498, 10823918
HMR_6668 | 4-oxo-9-cis-retinoate + UDP-glucuronate <-> 4-oxo-9-cis-retinoyl-beta-glucuronide + UDP | cytosol | 2.4.1.17 | UGT2B10 | 8295481
HMR_6675 | 13-cis-retinal + H2O + NAD+ <-> 13-cis-retinoate + 2 H+ + NADH | cytosol | 1.2.1.36 | ALDH1A2 | 10559215, 11007799
HMR_6687 | 13-cis-retinoate + H+ + NADPH + O2 -> 5,8-epoxy-13-cis-retinoate + H2O + NADP+ | cytosol | 1.14.-.- | CYP26B1 | 11221542
HMR_6676 | 13-cis-retinal + H2O + NAD+ <-> 13-cis-retinoate + 2 H+ + NADH | endoplasmic reticulum | 1.2.1.36 | ALDH1A2 | 10559215, 11007799
HMR_6682 | 13-cis-retinoate + H+ + NADPH + O2 -> 4-oxo-13-cis-retinoate + H2O + NADP+ | endoplasmic reticulum | 1.14.-.- | CYP26B1 | 12091498, 10823918
HMR_6677 | 13-cis-retinal + H+ + NADPH + O2 -> 4-OH-13-cis-retinal + H2O + NADP+ | cytosol | 1.14.-.- | CYP26A1 | 9647871
HMR_6678 | 13-cis-retinal + H+ + NADPH + O2 -> 4-OH-13-cis-retinal + H2O + NADP+ | endoplasmic reticulum | 1.14.-.- | CYP26A1 | 9647871
HMR_6692 | A2PE-H2 + FAD <-> A2PE + FADH2 | cytosol | - | - | -
HMR_6693 | A2PE + H2O <-> H+ + N-retinylidene-N-retinylethanolamine + phosphatidate-LD-PE pool | cytosol | - | - | -

Genes: RDH11, RDH10, DHRS3, RDH5, ADHFE1, ADH5, CYP26A1, PNPLA4, LIPE, LIPG, DAGLA, DAGLB, CES3, CES2, PNPLA2, DHRS4, DHRS4L2, CYP26B1, RBP1, ALDH1A2, CYP1A2, CYP1B1, CYP1A1, CYP2U1, CYP2S1, UGT2B10